EMBL GEMs Ramlibacter tataouinensis TTB310: Membrane Lipid Metabolism
Organism: Ramlibacter tataouinensis TTB310
60 reactions and 38 genes.
The model file names no subsystems; reactions are grouped by the subsystem or pathway that their identifiers have in BiGG, VMH, KEGG or MetaCyc, so a group may be only a fragment of its pathway.

1. Acyl-CoA dehydrogenase (butanoyl-CoA) (ACOAD1f), EC 1.3.99.3
   Butanoyl-CoA + Flavin adenine dinucleotide oxidized <=> Crotonoyl-CoA + Flavin adenine dinucleotide reduced  (cytosol)
   Genes: WP_013899882.1 or WP_013900229.1 or WP_013900987.1 or WP_013901138.1 or WP_013901321.1 or WP_013901847.1 or WP_013902516.1 or WP_013902517.1

2. 3-hydroxyacyl-CoA dehydratase (3-hydroxybutanoyl-CoA) (ECOAH1), EC 4.2.1.55
   (S)-3-Hydroxybutanoyl-CoA <=> Crotonoyl-CoA + H2O  (cytosol)
   Genes: WP_013899909.1 or WP_013900730.1 or WP_013901329.1 or WP_013902781.1 or WP_013902988.1 or WP_041675518.1 or WP_041676105.1 or WP_049871377.1

3. Acyl-CoA dehydrogenase (hexanoyl-CoA) (ACOAD2f), EC 1.3.99.3
   Flavin adenine dinucleotide oxidized + Hexanoyl-CoA (n-C6:0CoA) <=> Flavin adenine dinucleotide reduced + Trans-Hex-2-enoyl-CoA  (cytosol)
   Genes: WP_013899882.1 or WP_013900229.1 or WP_013900987.1 or WP_013901138.1 or WP_013901321.1 or WP_013901847.1 or WP_013902516.1 or WP_013902517.1

4. 3-hydroxyacyl-CoA dehydratase (3-hydroxyhexanoyl-CoA) (ECOAH2), EC 4.2.1.74
   (S)-3-Hydroxyhexanoyl-CoA <=> H2O + Trans-Hex-2-enoyl-CoA  (cytosol)
   Genes: WP_013899909.1 or WP_013900730.1 or WP_013902781.1 or WP_013902988.1 or WP_041675518.1 or WP_041676105.1 or WP_049871377.1

5. Acyl-CoA dehydrogenase (octanoyl-CoA) (ACOAD3f), EC 1.3.99.3
   Flavin adenine dinucleotide oxidized + Octanoyl-CoA (n-C8:0CoA) <=> Flavin adenine dinucleotide reduced + Trans-Oct-2-enoyl-CoA  (cytosol)
   Genes: WP_013900229.1 or WP_013900987.1 or WP_013901138.1 or WP_013901321.1 or WP_013901847.1 or WP_013902516.1 or WP_013902517.1

6. 3-hydroxyacyl-CoA dehydratase (3-hydroxyoctanoyl-CoA) (ECOAH3), EC 4.2.1.74
   (S)-3-Hydroxyoctanoyl-CoA <=> H2O + Trans-Oct-2-enoyl-CoA  (cytosol)
   Genes: WP_013899909.1 or WP_013900730.1 or WP_013902781.1 or WP_013902988.1 or WP_041675518.1 or WP_041676105.1 or WP_049871377.1

7. Acyl-CoA dehydrogenase (dodecanoyl-CoA) (ACOAD5f), EC 1.3.99.3
   Dodecanoyl-CoA (n-C12:0CoA) + Flavin adenine dinucleotide oxidized => Trans-Dodec-2-enoyl-CoA + Flavin adenine dinucleotide reduced  (cytosol)
   Genes: WP_013900229.1 or WP_013900987.1 or WP_013901138.1 or WP_013901321.1 or WP_013901847.1 or WP_013902516.1 or WP_013902517.1

8. 3-hydroxyacyl-CoA dehydratase (3-hydroxydodecanoyl-CoA) (ECOAH5), EC 4.2.1.74
   (S)-3-Hydroxydodecanoyl-CoA <=> Trans-Dodec-2-enoyl-CoA + H2O  (cytosol)
   Genes: WP_013899909.1 or WP_013900730.1 or WP_013902781.1 or WP_013902988.1 or WP_041675518.1 or WP_041676105.1 or WP_049871377.1

9. Acyl-CoA dehydrogenase (tetradecanoyl-CoA) (ACOAD6f), EC 1.3.99.3
   Flavin adenine dinucleotide oxidized + Tetradecanoyl-CoA (n-C14:0CoA) <=> Flavin adenine dinucleotide reduced + Trans-Tetradec-2-enoyl-CoA  (cytosol)
   Genes: WP_013900229.1 or WP_013900987.1 or WP_013901138.1 or WP_013901321.1 or WP_013901847.1 or WP_013902516.1 or WP_013902517.1

10. 3-cis-2-trans-enoyl-CoA isomerase (CTECOAI6), EC 5.3.3.8
   Tetradecenoyl-CoA (n-C14:1CoA) <=> Trans-Tetradec-2-enoyl-CoA  (cytosol)
   Genes: WP_013899909.1 or WP_013900730.1 or WP_013902758.1 or WP_013902988.1 or WP_041675518.1

11. 3-hydroxyacyl-CoA dehydratase (3-hydroxytetradecanoyl-CoA) (ECOAH6), EC 4.2.1.74
   (S)-3-Hydroxytetradecanoyl-CoA <=> H2O + Trans-Tetradec-2-enoyl-CoA  (cytosol)
   Genes: WP_013899909.1 or WP_013900730.1 or WP_013902781.1 or WP_013902988.1 or WP_041675518.1 or WP_041676105.1 or WP_049871377.1

12. Acyl-CoA dehydrogenase (octadecanoyl-CoA) (ACOAD8f)
   Flavin adenine dinucleotide oxidized + Stearoyl-CoA (n-C18:0CoA) <=> Flavin adenine dinucleotide reduced + Trans-Octadec-2-enoyl-CoA  (cytosol)
   Genes: WP_013900229.1 or WP_013900987.1 or WP_013901138.1 or WP_013901321.1 or WP_013901847.1 or WP_013902516.1 or WP_013902517.1

13. 3-cis-2-trans-enoyl-CoA isomerase (CTECOAI8), EC 5.3.3.8
   Octadecenoyl-CoA (n-C18:1CoA) <=> Trans-Octadec-2-enoyl-CoA  (cytosol)
   Genes: WP_013899909.1 or WP_013900730.1 or WP_013902758.1 or WP_013902988.1 or WP_041675518.1

14. 3-hydroxyacyl-CoA dehydratase (3-hydroxyoctadecanoyl-CoA) (ECOAH8), EC 4.2.1.134
   (S)-3-Hydroxyoctadecanoyl-CoA <=> H2O + Trans-Octadec-2-enoyl-CoA  (cytosol)
   Genes: WP_013899909.1 or WP_013900730.1 or WP_013902988.1 or WP_041675518.1 or WP_049871377.1

15. 3-cis-2-trans-enoyl-CoA isomerase (CTECOAI7), EC 5.3.3.8
   Hexadecenoyl-CoA (n-C16:1CoA) <=> Trans-Hexadec-2-enoyl-CoA  (cytosol)
   Genes: WP_013899909.1 or WP_013900730.1 or WP_013902758.1 or WP_013902988.1 or WP_041675518.1

16. Acyl-CoA dehydrogenase (hexadecanoyl-CoA) (ACOAD7f), EC 1.3.99.3
   Flavin adenine dinucleotide oxidized + Palmitoyl-CoA (n-C16:0CoA) <=> Flavin adenine dinucleotide reduced + Trans-Hexadec-2-enoyl-CoA  (cytosol)
   Genes: WP_013900229.1 or WP_013900987.1 or WP_013901138.1 or WP_013901321.1 or WP_013901847.1 or WP_013902516.1 or WP_013902517.1

17. 3-hydroxyacyl-CoA dehydratase (3-hydroxyhexadecanoyl-CoA) (ECOAH7), EC 4.2.1.74
   (S)-3-Hydroxyhexadecanoyl-CoA <=> H2O + Trans-Hexadec-2-enoyl-CoA  (cytosol)
   Genes: WP_013899909.1 or WP_013900730.1 or WP_013902781.1 or WP_013902988.1 or WP_041675518.1 or WP_041676105.1 or WP_049871377.1

18. Acetyl-CoA C-acetyltransferase (ACACT1r), EC 2.3.1.9
   2 Acetyl-CoA <=> Acetoacetyl-CoA + Coenzyme A  (cytosol)
   Genes: WP_013900233.1 or WP_013901132.1 or WP_013901328.1 or WP_013902732.1

19. 3-hydroxyacyl-CoA dehydrogenase (acetoacetyl-CoA) (HACD1), EC 1.1.1.35
   Acetoacetyl-CoA + H+ + Nicotinamide adenine dinucleotide - reduced <=> (S)-3-Hydroxybutanoyl-CoA + Nicotinamide adenine dinucleotide  (cytosol)
   Genes: WP_041676105.1 or WP_049871377.1

20. 3-hydroxyacyl-CoA dehydrogenase (acetoacetyl-CoA) (HACD1i), EC 1.1.1.35
   (S)-3-Hydroxybutanoyl-CoA + Nicotinamide adenine dinucleotide => Acetoacetyl-CoA + H+ + Nicotinamide adenine dinucleotide - reduced  (cytosol)
   Genes: WP_013901329.1 or WP_013901797.1 or WP_013902758.1 or WP_049871377.1

21. 3-ketoacyl-CoA thiolase (KAT1), EC 2.3.1.9
   Acetoacetyl-CoA + Coenzyme A => 2 Acetyl-CoA  (cytosol)
   Genes: WP_013899878.1

22. Acetyl-CoA C-acyltransferase (butanoyl-CoA) (r) (ACACT2r), EC 2.3.1.9
   Acetyl-CoA + Butanoyl-CoA <=> 3-Oxohexanoyl-CoA + Coenzyme A  (cytosol)
   Genes: WP_013900233.1 or WP_013901132.1

23. 3-hydroxyacyl-CoA dehydrogenase (3-oxohexanoyl-CoA) (HACD2), EC 1.1.1.35
   3-Oxohexanoyl-CoA + H+ + Nicotinamide adenine dinucleotide - reduced <=> (S)-3-Hydroxyhexanoyl-CoA + Nicotinamide adenine dinucleotide  (cytosol)
   Genes: WP_041676105.1 or WP_049871377.1

24. 3-hydroxyacyl-CoA dehydrogenase (3-oxohexanoyl-CoA) (HACD2i), EC 1.1.1.35
   (S)-3-Hydroxyhexanoyl-CoA + Nicotinamide adenine dinucleotide => 3-Oxohexanoyl-CoA + H+ + Nicotinamide adenine dinucleotide - reduced  (cytosol)
   Genes: WP_013901797.1 or WP_013902758.1 or WP_049871377.1

25. Acetyl-CoA C-acyltransferase (hexanoyl-CoA) (r) (ACACT3r), EC 2.3.1.9
   Acetyl-CoA + Hexanoyl-CoA (n-C6:0CoA) <=> 3-Oxooctanoyl-CoA + Coenzyme A  (cytosol)
   Genes: WP_013900233.1

26. 3-hydroxyacyl-CoA dehydrogenase (3-oxooctanoyl-CoA) (HACD3), EC 1.1.1.35
   3-Oxooctanoyl-CoA + H+ + Nicotinamide adenine dinucleotide - reduced <=> (S)-3-Hydroxyoctanoyl-CoA + Nicotinamide adenine dinucleotide  (cytosol)
   Genes: WP_041676105.1 or WP_049871377.1

27. 3-hydroxyacyl-CoA dehydrogenase (3-oxooctanoyl-CoA) (HACD3i), EC 1.1.1.35
   (S)-3-Hydroxyoctanoyl-CoA + Nicotinamide adenine dinucleotide => 3-Oxooctanoyl-CoA + H+ + Nicotinamide adenine dinucleotide - reduced  (cytosol)
   Genes: WP_013901797.1 or WP_013902758.1 or WP_049871377.1

28. Acetyl-CoA C-acyltransferase (octanoyl-CoA) (r) (ACACT4r), EC 2.3.1.9
   Acetyl-CoA + Octanoyl-CoA (n-C8:0CoA) <=> 3-Oxodecanoyl-CoA + Coenzyme A  (cytosol)
   Genes: WP_013900233.1

29. 3-hydroxyacyl-CoA dehydrogenase (3-oxodecanoyl-CoA) (HACD4), EC 1.1.1.35
   3-Oxodecanoyl-CoA + H+ + Nicotinamide adenine dinucleotide - reduced <=> (S)-3-Hydroxydecanoyl-CoA + Nicotinamide adenine dinucleotide  (cytosol)
   Genes: WP_041676105.1 or WP_049871377.1

30. 3-hydroxyacyl-CoA dehydratase (3-hydroxydecanoyl-CoA) (ECOAH4), EC 4.2.1.74
   (S)-3-Hydroxydecanoyl-CoA <=> Trans-Dec-2-enoyl-CoA + H2O  (cytosol)
   Genes: WP_013899909.1 or WP_013900730.1 or WP_013902781.1 or WP_013902988.1 or WP_041675518.1 or WP_041676105.1 or WP_049871377.1

31. Acyl-CoA dehydrogenase (decanoyl-CoA) (ACOAD4f), EC 1.3.99.3
   Decanoyl-CoA (n-C10:0CoA) + Flavin adenine dinucleotide oxidized <=> Trans-Dec-2-enoyl-CoA + Flavin adenine dinucleotide reduced  (cytosol)
   Genes: WP_013900229.1 or WP_013900987.1 or WP_013901138.1 or WP_013901321.1 or WP_013901847.1 or WP_013902516.1 or WP_013902517.1

32. 3-hydroxyacyl-CoA dehydrogenase (3-oxodecanoyl-CoA) (HACD4i), EC 1.1.1.35
   (S)-3-Hydroxydecanoyl-CoA + Nicotinamide adenine dinucleotide => 3-Oxodecanoyl-CoA + H+ + Nicotinamide adenine dinucleotide - reduced  (cytosol)
   Genes: WP_013901797.1 or WP_013902758.1 or WP_049871377.1

33. Acetyl-CoA C-acyltransferase (dodecanoyl-CoA) (r) (ACACT6r), EC 2.3.1.9
   Acetyl-CoA + Dodecanoyl-CoA (n-C12:0CoA) <=> 3-Oxotetradecanoyl-CoA + Coenzyme A  (cytosol)
   Genes: WP_013900233.1

34. 3-hydroxyacyl-CoA dehydrogenase (3-oxotetradecanoyl-CoA) (HACD6), EC 1.1.1.35
   3-Oxotetradecanoyl-CoA + H+ + Nicotinamide adenine dinucleotide - reduced <=> (S)-3-Hydroxytetradecanoyl-CoA + Nicotinamide adenine dinucleotide  (cytosol)
   Genes: WP_041676105.1 or WP_049871377.1

35. 3-hydroxyacyl-CoA dehydrogenase (3-oxotetradecanoyl-CoA) (HACD6i), EC 1.1.1.35
   (S)-3-Hydroxytetradecanoyl-CoA + Nicotinamide adenine dinucleotide => 3-Oxotetradecanoyl-CoA + H+ + Nicotinamide adenine dinucleotide - reduced  (cytosol)
   Genes: WP_013901797.1 or WP_013902758.1 or WP_049871377.1

36. Acetyl-CoA C-acyltransferase (tetradecanoyl-CoA) (r) (ACACT7r), EC 2.3.1.9
   Acetyl-CoA + Tetradecanoyl-CoA (n-C14:0CoA) <=> 3-Oxohexadecanoyl-CoA + Coenzyme A  (cytosol)
   Genes: WP_013900233.1

37. 3-hydroxyacyl-CoA dehydrogenase (3-oxohexadecanoyl-CoA) (HACD7), EC 1.1.1.35
   3-Oxohexadecanoyl-CoA + H+ + Nicotinamide adenine dinucleotide - reduced <=> (S)-3-Hydroxyhexadecanoyl-CoA + Nicotinamide adenine dinucleotide  (cytosol)
   Genes: WP_041676105.1 or WP_049871377.1

38. 3-hydroxyacyl-CoA dehydrogenase (3-oxohexadecanoyl-CoA) (HACD7i), EC 1.1.1.35
   (S)-3-Hydroxyhexadecanoyl-CoA + Nicotinamide adenine dinucleotide => 3-Oxohexadecanoyl-CoA + H+ + Nicotinamide adenine dinucleotide - reduced  (cytosol)
   Genes: WP_013901797.1 or WP_013902758.1 or WP_049871377.1

39. Acetyl-CoA acyltransferase (hexadecanoyl-CoA), (r) (ACACT8r)
   3-Oxooctadecanoyl-CoA + Coenzyme A <=> Acetyl-CoA + Palmitoyl-CoA (n-C16:0CoA)  (cytosol)

40. Acetyl-CoA carboxylase (ACCOAC), EC 6.4.1.2
   Acetyl-CoA + ATP + Bicarbonate => ADP + H+ + Malonyl-CoA + Phosphate  (cytosol)
   Genes: WP_013900315.1 and WP_013900316.1 and WP_013900865.1 and WP_013902158.1

41. Malonyl-CoA-ACP transacylase (MCOATA), EC 2.3.1.86
   Acyl carrier protein + Malonyl-CoA <=> Coenzyme A + Malonyl-[acyl-carrier protein]  (cytosol)
   Genes: WP_041675620.1 or (WP_013902185.1 and WP_041675620.1)

42. Fatty acid biosynthesis (n-C12:0) (C120SN)
   Acetoacetyl-ACP + 14 H+ + 4 Malonyl-[acyl-carrier protein] + 10 Nicotinamide adenine dinucleotide phosphate - reduced => 4 Acyl carrier protein + 4 CO2 + Dodecanoyl-ACP (n-C12:0ACP) + 5 H2O + 10 Nicotinamide adenine dinucleotide phosphate  (cytosol)
   Genes: WP_013902184.1 and WP_013902186.1 and WP_041675232.1 and WP_041675316.1

43. Acetyl-CoA ACP transacylase (ACOATA), EC 2.3.1.86
   Acyl carrier protein + Acetyl-CoA <=> Acetyl-ACP + Coenzyme A  (cytosol)
   Genes: WP_013902184.1 or WP_013902188.1 or WP_081466191.1 or (WP_013902185.1 and WP_013902188.1)

44. Beta-ketoacyl-ACP synthase (KAS14), EC 2.3.1.86
   Acetyl-ACP + H+ + Malonyl-[acyl-carrier protein] => Acyl carrier protein + Acetoacetyl-ACP + CO2  (cytosol)
   Genes: WP_013902184.1 or WP_013902188.1 or WP_081466191.1

45. Fatty acid biosynthesis (n-C14:0) (C140SN)
   Acetoacetyl-ACP + 17 H+ + 5 Malonyl-[acyl-carrier protein] + 12 Nicotinamide adenine dinucleotide phosphate - reduced => 5 Acyl carrier protein + 5 CO2 + 6 H2O + Myristoyl-ACP (n-C14:0ACP) + 12 Nicotinamide adenine dinucleotide phosphate  (cytosol)
   Genes: WP_013902184.1 and WP_013902186.1 and WP_041675232.1 and WP_041675316.1

46. Phosphatidic acid synthase (Ecoli) (PASYN_EC)
   Glycerol 3-phosphate + 0.14 Cis-hexadec-9-enoyl-[acyl-carrier protein] (n-C16:1) + 0.04 Myristoyl-ACP (n-C14:0ACP) + Cis-octadec-11-enoyl-[acyl-carrier protein] (n-C18:1) + 0.72 Palmitoyl-ACP (n-C16:0ACP) + 0.1 Cis-tetradec-7-enoyl-[acyl-carrier protein] (n-C14:1) => 2 Acyl carrier protein + 0.02 Phosphatidate (E.coli)  (cytosol)

47. CDP-Diacylglycerol synthetase (Ecoli) (DASYN_EC)
   CTP + H+ + 0.02 Phosphatidate (E.coli) <=> Diphosphate + 0.02 CDPdiacylglycerol (E coli)  (cytosol)

48. Phosphatidylglycerol synthase (Ecoli) (PGSA_EC)
   Glycerol 3-phosphate + 0.02 CDPdiacylglycerol (E coli) <=> CMP + H+ + 0.02 Phosphatidylglycerophosphate (Ecoli)  (cytosol)
   Genes: WP_013901780.1

49. Phosphatidylglycerol phosphate phosphatase (Ecoli) (PGPP_EC), EC 3.1.3.27
   H2O + 0.02 Phosphatidylglycerophosphate (Ecoli) => Phosphate + 0.02 Phosphatidylglycerol (Ecoli)  (cytosol)
   Genes: WP_013902945.1

50. Phosphatidylserine syntase (Ecoli) (PSSA_EC)
   L-Serine + 0.02 CDPdiacylglycerol (E coli) <=> CMP + H+ + 0.02 Phosphatidylserine (Ecoli)  (cytosol)

51. Phosphatidylserine decarboxylase (Ecoli) (PSD_EC), EC 4.1.1.65
   H+ + 0.02 Phosphatidylserine (Ecoli) => CO2 + 0.02 Phosphatidylethanolamine (ecoli)  (cytosol)
   Genes: WP_013902807.1

52. Fatty acid biosynthesis (n-C16:0) (C160SN)
   Acetoacetyl-ACP + 20 H+ + 6 Malonyl-[acyl-carrier protein] + 14 Nicotinamide adenine dinucleotide phosphate - reduced => 6 Acyl carrier protein + 6 CO2 + 7 H2O + 14 Nicotinamide adenine dinucleotide phosphate + Palmitoyl-ACP (n-C16:0ACP)  (cytosol)
   Genes: WP_013902184.1 and WP_013902186.1 and WP_041675232.1 and WP_041675316.1

53. 3-hydroxy-myristoyl-ACP synthesis (KAS16)
   Dodecanoyl-ACP (n-C12:0ACP) + 2 H+ + Malonyl-[acyl-carrier protein] + Nicotinamide adenine dinucleotide phosphate - reduced => (R)-3-Hydroxytetradecanoyl-[acyl-carrier protein] + Acyl carrier protein + CO2 + Nicotinamide adenine dinucleotide phosphate  (cytosol)
   Genes: WP_013902184.1 and WP_013902186.1

54. Beta-ketoacyl-ACP synthase (2) (KAS15), EC 2.3.1.180
   Acetyl-CoA + H+ + Malonyl-[acyl-carrier protein] => Acetoacetyl-ACP + CO2 + Coenzyme A  (cytosol)
   Genes: WP_013902184.1 or WP_013902188.1 or WP_081466191.1

55. Malonyl-ACP decarboxylase (MACPD), EC 4.1.1.87
   H+ + Malonyl-[acyl-carrier protein] => Acetyl-ACP + CO2  (cytosol)
   Genes: WP_013902184.1 or WP_013902188.1 or WP_081466191.1

56. Acetyl-CoA C-acyltransferase (decanoyl-CoA) (r) (ACACT5r), EC 2.3.1.9
   3-Oxododecanoyl-CoA + Coenzyme A => Acetyl-CoA + Decanoyl-CoA (n-C10:0CoA)  (cytosol)
   Genes: WP_013900233.1

57. 3-hydroxyacyl-CoA dehydrogenase (3-oxododecanoyl-CoA) (HACD5), EC 1.1.1.35
   3-Oxododecanoyl-CoA + H+ + Nicotinamide adenine dinucleotide - reduced <=> (S)-3-Hydroxydodecanoyl-CoA + Nicotinamide adenine dinucleotide  (cytosol)
   Genes: WP_041676105.1 or WP_049871377.1

58. 3-hydroxyacyl-CoA dehydrogenase (3-oxododecanoyl-CoA) (HACD5i), EC 1.1.1.35
   (S)-3-Hydroxydodecanoyl-CoA + Nicotinamide adenine dinucleotide => 3-Oxododecanoyl-CoA + H+ + Nicotinamide adenine dinucleotide - reduced  (cytosol)
   Genes: WP_013901797.1 or WP_013902758.1 or WP_049871377.1

59. 3-hydroxyacyl-CoA dehydrogenase (3-oxooctadecanoyl-CoA), peroxisomal (HACD8), EC 1.1.1.35
   3-Oxooctadecanoyl-CoA + H+ + Nicotinamide adenine dinucleotide - reduced <=> (S)-3-Hydroxyoctadecanoyl-CoA + Nicotinamide adenine dinucleotide  (cytosol)
   Genes: WP_049871377.1

60. 3-hydroxyacyl-CoA dehydrogenase (3-oxooctadecanoyl-CoA) (HACD8i), EC 1.1.1.35
   (S)-3-Hydroxyoctadecanoyl-CoA + Nicotinamide adenine dinucleotide => 3-Oxooctadecanoyl-CoA + H+ + Nicotinamide adenine dinucleotide - reduced  (cytosol)
   Genes: WP_013902758.1 or WP_049871377.1

Genes: WP_013900233.1, WP_013901132.1, WP_013901328.1, WP_013902732.1, WP_013900315.1, WP_013900316.1, WP_013900865.1, WP_013902158.1, WP_013899882.1, WP_013900229.1, WP_013900987.1, WP_013901138.1, WP_013901321.1, WP_013901847.1, WP_013902516.1, WP_013902517.1, WP_013902184.1, WP_013902188.1, WP_081466191.1, WP_013902185.1, WP_013902186.1, WP_041675232.1, WP_041675316.1, WP_013899909.1, WP_013900730.1, WP_013902758.1, WP_013902988.1, WP_041675518.1, WP_013901329.1, WP_013902781.1, WP_041676105.1, WP_049871377.1, WP_013901797.1, WP_013899878.1, WP_041675620.1, WP_013902945.1, WP_013901780.1, WP_013902807.1